A KEGG organism pathway
Organism: Branchiostoma floridae (Florida lancelet) (Eukaryotes > Animals > other Chordates > Cephalochordates) (part 1 of 3)
The steps and any description are KEGG's general ones. This genome's genes are matched to them by orthology.

[Reaction sequence 1]
(1) Acetyl-CoA <=> Acetoacetyl-CoA. 2 Acetyl-CoA <=> CoA + Acetoacetyl-CoA (R00238, EC 2.3.1.16, 2.3.1.9). Catalysed by acetyl-CoA C-acetyltransferase: 118413432, 118422406, 118422812; acetyl-CoA acyltransferase 2: 118411941; acetyl-CoA acyltransferase: 118404849; acetyl-CoA acyltransferase 1: 118424439.
(2) Acetoacetyl-CoA + Acetyl-CoA <=> (S)-3-Hydroxy-3-methylglutaryl-CoA. (S)-3-Hydroxy-3-methylglutaryl-CoA + CoA <=> Acetyl-CoA + H2O + Acetoacetyl-CoA (R01978, EC 2.3.3.10). Catalysed by hydroxymethylglutaryl-CoA synthase: 118431641, 118431920.
(3) (S)-3-Hydroxy-3-methylglutaryl-CoA <=> (R)-Mevalonate. (R)-Mevalonate + CoA + 2 NADP+ <=> (S)-3-Hydroxy-3-methylglutaryl-CoA + 2 NADPH + 2 H+ (R02082, EC 1.1.1.34). Catalysed by hydroxymethylglutaryl-CoA reductase (NADPH): 118410303.
(4) (R)-Mevalonate <=> (R)-5-Phosphomevalonate. ATP + (R)-Mevalonate <=> ADP + (R)-5-Phosphomevalonate (R02245, EC 2.7.1.36). Catalysed by mevalonate kinase: 118425852.
(5) (R)-5-Phosphomevalonate <=> (R)-5-Diphosphomevalonate. ATP + (R)-5-Phosphomevalonate <=> ADP + (R)-5-Diphosphomevalonate (R03245, EC 2.7.4.2). Catalysed by phosphomevalonate kinase: 118409264.
(6) (R)-5-Diphosphomevalonate <=> Isopentenyl diphosphate. ATP + (R)-5-Diphosphomevalonate <=> ADP + Orthophosphate + Isopentenyl diphosphate + CO2 (R01121, EC 4.1.1.33). Catalysed by diphosphomevalonate decarboxylase: 118409998.
(7) Isopentenyl diphosphate <=> Dimethylallyl diphosphate (R01123, EC 5.3.3.2). Catalysed by isopentenyl-diphosphate Delta-isomerase: 118424200.

[Reaction sequence 2]
(1) Dimethylallyl diphosphate + Isopentenyl diphosphate <=> Geranyl diphosphate. Dimethylallyl diphosphate + Isopentenyl diphosphate <=> Diphosphate + Geranyl diphosphate (R01658, EC 2.5.1.1). Catalysed by farnesyl diphosphate synthase: 118409624; geranylgeranyl diphosphate synthase, type III: 118419908.
(2) Geranyl diphosphate + Isopentenyl diphosphate <=> trans,trans-Farnesyl diphosphate. Geranyl diphosphate + Isopentenyl diphosphate <=> Diphosphate + trans,trans-Farnesyl diphosphate (R02003, EC 2.5.1.10). Catalysed by farnesyl diphosphate synthase: 118409624; geranylgeranyl diphosphate synthase, type III: 118419908.
(3) trans,trans-Farnesyl diphosphate + Isopentenyl diphosphate <=> Geranylgeranyl diphosphate. trans,trans-Farnesyl diphosphate + Isopentenyl diphosphate <=> Diphosphate + Geranylgeranyl diphosphate (R02061, EC 2.5.1.29). Catalysed by geranylgeranyl diphosphate synthase, type III: 118419908.

[Reaction sequence 3 (genes listed for only part of it)]
(1) trans,trans-Farnesyl diphosphate <=> Presqualene diphosphate. 2 trans,trans-Farnesyl diphosphate <=> Diphosphate + Presqualene diphosphate (R00702, EC 2.5.1.21). Catalysed by farnesyl-diphosphate farnesyltransferase: 118404551.
(2) Presqualene diphosphate <=> Squalene. Presqualene diphosphate + NADPH + H+ <=> Diphosphate + Squalene + NADP+ (R02872, EC 2.5.1.21). Catalysed by farnesyl-diphosphate farnesyltransferase: 118404551.
(3) Squalene <=> (S)-2,3-Epoxysqualene. Squalene + Oxygen + [Reduced NADPH---hemoprotein reductase] <=> (S)-2,3-Epoxysqualene + [Oxidized NADPH---hemoprotein reductase] + H2O (R02874, EC 1.14.14.17). Catalysed by squalene monooxygenase: 118410114.
(4) (S)-2,3-Epoxysqualene <=> Lanosterol (R03199, EC 5.4.99.7). Catalysed by lanosterol synthase: 118424025.
(5) Lanosterol <=> 4,4-Dimethyl-5alpha-cholesta-8,14,24-trien-3beta-ol. Lanosterol + 3 [Reduced NADPH---hemoprotein reductase] + 3 Oxygen <=> 4,4-Dimethyl-5alpha-cholesta-8,14,24-trien-3beta-ol + Formate + 3 [Oxidized NADPH---hemoprotein reductase] + 4 H2O (R05640, EC 1.14.14.154). Catalysed by sterol 14alpha-demethylase: 118424043.
(6) 4,4-Dimethyl-5alpha-cholesta-8,14,24-trien-3beta-ol <=> 14-Demethyllanosterol. 14-Demethyllanosterol + NADP+ <=> 4,4-Dimethyl-5alpha-cholesta-8,14,24-trien-3beta-ol + NADPH + H+ (R05639, EC 1.3.1.70). Catalysed by Delta14-sterol reductase (lamin-B receptor): 118414075.
(7) 14-Demethyllanosterol <=> 4alpha-Methylzymosterol-4-carboxylate. 14-Demethyllanosterol + 6 Ferrocytochrome b5 + 3 Oxygen + 6 H+ <=> 4alpha-Methylzymosterol-4-carboxylate + 6 Ferricytochrome b5 + 4 H2O (R07509, EC 1.14.18.9). Catalysed by methylsterol monooxygenase: 118403198, 118432732.
(8) 4alpha-Methylzymosterol-4-carboxylate <=> 3-Keto-4-methylzymosterol. 4alpha-Methylzymosterol-4-carboxylate + NADP+ <=> 3-Keto-4-methylzymosterol + NADPH + H+ + CO2 (R07494, EC 1.1.1.170). Catalysed by sterol-4alpha-carboxylate 3-dehydrogenase (decarboxylating): 118419129.
(9) 3-Keto-4-methylzymosterol <=> 4alpha-Methylzymosterol. 3-Keto-4-methylzymosterol + NADPH + H+ <=> 4alpha-Methylzymosterol + NADP+ (R07495, EC 1.1.1.270). Catalysed by 17beta-estradiol 17-dehydrogenase / 3beta-hydroxysteroid 3-dehydrogenase: 118426285.
(10) 4alpha-Methylzymosterol <=> 4alpha-Carboxy-5alpha-cholesta-8,24-dien-3beta-ol. 4alpha-Methylzymosterol + 6 Ferrocytochrome b5 + 3 Oxygen + 6 H+ <=> 4alpha-Carboxy-5alpha-cholesta-8,24-dien-3beta-ol + 6 Ferricytochrome b5 + 4 H2O (R12403, EC 1.14.18.9). Catalysed by methylsterol monooxygenase: 118403198, 118432732.
(11) 4alpha-Carboxy-5alpha-cholesta-8,24-dien-3beta-ol <=> Zymosterone. 4alpha-Carboxy-5alpha-cholesta-8,24-dien-3beta-ol + NADP+ <=> Zymosterone + NADPH + H+ + CO2 (R12404, EC 1.1.1.170). Catalysed by sterol-4alpha-carboxylate 3-dehydrogenase (decarboxylating): 118419129.
(12) Zymosterone <=> Zymosterol. Zymosterone + NADPH + H+ <=> Zymosterol + NADP+ (R12405, EC 1.1.1.270). Catalysed by 17beta-estradiol 17-dehydrogenase / 3beta-hydroxysteroid 3-dehydrogenase: 118426285.
(13) Zymosterol <=> Fecosterol. Reaction R04427. No gene is listed for this step.
(14) Fecosterol => Episterol. Reaction R07497. No gene is listed for this step.
(15) Episterol <=> 5-Dehydroepisterol. Episterol + 2 Ferrocytochrome b5 + Oxygen + 2 H+ <=> 5-Dehydroepisterol + 2 Ferricytochrome b5 + 2 H2O (R07491, EC 1.14.19.20). Catalysed by Delta7-sterol 5-desaturase: 118404758, 118419020.
(16) 5-Dehydroepisterol <=> Ergosta-5,7,22,24(28)-tetraen-3beta-ol. Reaction R07506. No gene is listed for this step.
(17) Ergosta-5,7,22,24(28)-tetraen-3beta-ol <=> Ergosterol. Reaction R05641. No gene is listed for this step.
(18) Ergosterol => Vitamin D2. Ergosterol + hn <=> Vitamin D2 (R03677). Non-enzymatic.

[Reaction sequence 4 (genes listed for only part of it)]
(1) D-Ribulose 1,5-bisphosphate <=> 2-Phosphoglycolate + 3-Phospho-D-glycerate. Reaction R03140. No gene is listed for this step.
(2) 2-Phosphoglycolate <=> Glycolate. 2-Phosphoglycolate + H2O <=> Glycolate + Orthophosphate (R01334, EC 3.1.3.18). Catalysed by phosphoglycolate phosphatase: 118413950.
(3) Glycolate + Oxygen <=> Glyoxylate + Hydrogen peroxide (R00475, EC 1.1.3.15). Catalysed by (S)-2-hydroxy-acid oxidase: 118404147, 118404311, 118404312, 118404315, 118404652, 118406769, 118409066, 118410719, 118410821, 118412694, 118412711, 118422402, 118423607, 118425576, 118425579, 118426283, 118429723, 118431164.
(4) Hydrogen peroxide <=> Oxygen. 2 Hydrogen peroxide <=> Oxygen + 2 H2O (R00009, EC 1.11.1.6). Catalysed by catalase: 118406804.
(5) From the product of step 3: Glyoxylate + L-Glutamate <=> 2-Oxoglutarate + Glycine. Glycine + 2-Oxoglutarate <=> Glyoxylate + L-Glutamate (R00372, EC 2.6.1.44). Catalysed by alanine-glyoxylate transaminase / (R)-3-amino-2-methylpropionate-pyruvate transaminase: 118417587; alanine-glyoxylate transaminase / serine-glyoxylate transaminase / serine-pyruvate transaminase: 118431110.
- Alternative to step 5: Glyoxylate => Glycine. L-Alanine + Glyoxylate <=> Pyruvate + Glycine (R00369, EC 2.6.1.44). Catalysed by alanine-glyoxylate transaminase / (R)-3-amino-2-methylpropionate-pyruvate transaminase: 118417587; alanine-glyoxylate transaminase / serine-glyoxylate transaminase / serine-pyruvate transaminase: 118431110.
(6) Glycine <=> L-Serine. 5,10-Methylenetetrahydrofolate + Glycine + H2O <=> Tetrahydrofolate + L-Serine (R00945, EC 2.1.2.1). Catalysed by glycine hydroxymethyltransferase: 118403214, 118403235.
(7) L-Serine + Glyoxylate <=> Hydroxypyruvate + Glycine (R00588, EC 2.6.1.45). Catalysed by alanine-glyoxylate transaminase / serine-glyoxylate transaminase / serine-pyruvate transaminase: 118431110.
(8) Hydroxypyruvate <=> D-Glycerate. D-Glycerate + NAD+ <=> Hydroxypyruvate + NADH + H+ (R01388, EC 1.1.1.81). Catalysed by glyoxylate/hydroxypyruvate reductase: 118412687. Alternatively: D-Glycerate + NADP+ <=> Hydroxypyruvate + NADPH + H+ (R01392, EC 1.1.1.79, 1.1.1.81). Catalysed by glyoxylate/hydroxypyruvate reductase: 118412687.
(9) D-Glycerate <=> 3-Phospho-D-glycerate. Reaction R01514. No gene is listed for this step.
(10) From the product of step 7: Glycine <=> Ammonia. Glycine + Tetrahydrofolate + NAD+ <=> 5,10-Methylenetetrahydrofolate + Ammonia + CO2 + NADH + H+ (R01221, EC 1.4.1.27). Catalysed by glycine cleavage system P protein (glycine dehydrogenase): 118431675; dihydrolipoyl dehydrogenase: 118408598; glycine cleavage system T protein (aminomethyltransferase): 118415317; glycine cleavage system H protein: 118417082.

[Reaction sequence 5 (genes listed for only part of it)]
(1) L-Glutamate <=> L-Glutamyl-tRNA(Glu). tRNA(Glu) + L-Glutamate + ATP <=> L-Glutamyl-tRNA(Glu) + Diphosphate + AMP (R05578, EC 6.1.1.17). Catalysed by glutamyl-tRNA synthetase: 118427702.
(2) L-Glutamyl-tRNA(Glu) <=> (S)-4-Amino-5-oxopentanoate. Reaction R04109. No gene is listed for this step.
(3) (S)-4-Amino-5-oxopentanoate <=> 5-Aminolevulinate. 5-Aminolevulinate <=> (S)-4-Amino-5-oxopentanoate (R02272, EC 5.4.3.8). Catalysed by glutamate-1-semialdehyde 2,1-aminomutase: 118423637.
(4) 5-Aminolevulinate <=> Porphobilinogen. Reaction R00036. No gene is listed for this step.
(5) Porphobilinogen <=> Hydroxymethylbilane. 4 Porphobilinogen + H2O <=> Hydroxymethylbilane + 4 Ammonia (R00084, EC 2.5.1.61). Catalysed by hydroxymethylbilane synthase: 118409942.
(6) Hydroxymethylbilane <=> Uroporphyrinogen III. Hydroxymethylbilane <=> Uroporphyrinogen III + H2O (R03165, EC 4.2.1.75). Catalysed by uroporphyrinogen-III synthase: 118415031.
(7) Uroporphyrinogen III <=> Coproporphyrinogen III. Uroporphyrinogen III <=> Coproporphyrinogen III + 4 CO2 (R03197, EC 4.1.1.37). Catalysed by uroporphyrinogen decarboxylase: 118431811.
(8) Coproporphyrinogen III <=> Protoporphyrinogen IX. Coproporphyrinogen III + Oxygen <=> Protoporphyrinogen IX + 2 CO2 + 2 H2O (R03220, EC 1.3.3.3). Catalysed by coproporphyrinogen III oxidase: 118409718.
(9) Protoporphyrinogen IX <=> Protoporphyrin. Protoporphyrinogen IX + 3 Oxygen <=> Protoporphyrin + 3 Hydrogen peroxide (R03222, EC 1.3.3.4). Catalysed by protoporphyrinogen/coproporphyrinogen III oxidase: 118404689.
(10) Protoporphyrin <=> Heme. Protoporphyrin + Fe2+ <=> Heme + 2 H+ (R00310, EC 4.98.1.1). Catalysed by protoporphyrin/coproporphyrin ferrochelatase: 118411936.

[Reaction sequence 6 (genes listed for only part of it)]
(1) Ammonia <=> L-Glutamine. ATP + L-Glutamate + Ammonia <=> ADP + Orthophosphate + L-Glutamine (R00253, EC 6.3.1.2). Catalysed by glutamine synthetase: 118421489, 118421490.
(2) L-Glutamine <=> Carbamoyl phosphate. 2 ATP + L-Glutamine + HCO3- + H2O <=> 2 ADP + Orthophosphate + L-Glutamate + Carbamoyl phosphate (R00575, EC 6.3.5.5). Catalysed by carbamoyl-phosphate synthase / aspartate carbamoyltransferase / dihydroorotase: 118409817.
(3) Carbamoyl phosphate <=> L-Citrulline. Carbamoyl phosphate + L-Ornithine <=> Orthophosphate + L-Citrulline (R01398, EC 2.1.3.3). Catalysed by ornithine carbamoyltransferase: 118409005.
(4) L-Citrulline <=> N-(L-Arginino)succinate. ATP + L-Citrulline + L-Aspartate <=> AMP + Diphosphate + N-(L-Arginino)succinate (R01954, EC 6.3.4.5). Catalysed by argininosuccinate synthase: 118421128.
(5) N-(L-Arginino)succinate <=> L-Arginine. N-(L-Arginino)succinate <=> Fumarate + L-Arginine (R01086, EC 4.3.2.1). Catalysed by argininosuccinate lyase: 118426332.
(6) L-Arginine <=> CO2 + Ammonia. Reaction R13308. No gene is listed for this step.

[Reaction sequence 7 (genes listed for only part of it)]
(1) Acetyl-CoA + Oxaloacetate <=> Citrate. Citrate + CoA <=> Acetyl-CoA + H2O + Oxaloacetate (R00351, EC 2.3.3.1). Catalysed by citrate synthase: 118424482.
(2) Citrate <=> cis-Aconitate. Citrate <=> cis-Aconitate + H2O (R01325, EC 4.2.1.3). Catalysed by aconitate hydratase: 118411918, 118429131.
(3) cis-Aconitate <=> Isocitrate. Isocitrate <=> cis-Aconitate + H2O (R01900, EC 4.2.1.3). Catalysed by aconitate hydratase: 118411918, 118429131.
(4) Isocitrate <=> Glyoxylate. Reaction R00479. No gene is listed for this step.
(5) Acetyl-CoA + Glyoxylate => (S)-Malate. Reaction R00472 or R00473 then R10612. No gene is listed for this step.
(6) (S)-Malate <=> Oxaloacetate. (S)-Malate + NAD+ <=> Oxaloacetate + NADH + H+ (R00342, EC 1.1.1.37). Catalysed by malate dehydrogenase: 118417865; malate dehydrogenase: 118425725.

[Further reactions]
- Obtusifoliol <=> 4alpha-Methyl-5alpha-ergosta-8,14,24(28)-trien-3beta-ol. Obtusifoliol + 3 [Reduced NADPH---hemoprotein reductase] + 3 Oxygen <=> 4alpha-Methyl-5alpha-ergosta-8,14,24(28)-trien-3beta-ol + Formate + 3 [Oxidized NADPH---hemoprotein reductase] + 4 H2O (R05731, EC 1.14.14.154). Catalysed by sterol 14alpha-demethylase: 118424043.
- 4alpha-Methylfecosterol <=> 24-Methylenelophenol (R07484, EC 5.3.3.5). Catalysed by cholestenol Delta-isomerase: 118415339.
- Delta7-Avenasterol <=> 5-Dehydroavenasterol. Delta7-Avenasterol + 2 Ferrocytochrome b5 + Oxygen + 2 H+ <=> 5-Dehydroavenasterol + 2 Ferricytochrome b5 + 2 H2O (R07486, EC 1.14.19.20). Catalysed by Delta7-sterol 5-desaturase: 118404758, 118419020.
- 5-Dehydroavenasterol <=> Isofucosterol (R07487, EC 1.3.1.21). Catalysed by 7-dehydrocholesterol reductase: 118417666.
- Isofucosterol <=> beta-Sitosterol. Isofucosterol + NADPH + H+ <=> beta-Sitosterol + NADP+ (R07488, EC 1.3.1.-). Catalysed by Delta24-sterol reductase: 118403800, 118431751.
- 5-Dehydroepisterol <=> 24-Methylenecholesterol (R07492, EC 1.3.1.21). Catalysed by 7-dehydrocholesterol reductase: 118417666.
- 24-Methylenecholesterol <=> Campesterol. 24-Methylenecholesterol + NADPH + H+ <=> Campesterol + NADP+ (R07493, EC 1.3.1.-). Catalysed by Delta24-sterol reductase: 118403800, 118431751.
- OPC8-CoA <=> trans-2-Enoyl-OPC8-CoA. OPC8-CoA + FAD <=> trans-2-Enoyl-OPC8-CoA + FADH2 (R07888, EC 1.3.3.6). Catalysed by acyl-CoA oxidase: 118404016, 118404017, 118404019, 118405022, 118408839, 118408935, 118422253, 118422279, 118425694.
- 3-Oxo-OPC8-CoA <=> OPC6-CoA. OPC6-CoA + Acetyl-CoA <=> CoA + 3-Oxo-OPC8-CoA (R07891, EC 2.3.1.16). Catalysed by acetyl-CoA acyltransferase 1: 118424439.
- OPC6-CoA <=> trans-2-Enoyl-OPC6-CoA. OPC6-CoA + FAD <=> trans-2-Enoyl-OPC6-CoA + FADH2 (R07892, EC 1.3.3.6). Catalysed by acyl-CoA oxidase: 118404016, 118404017, 118404019, 118405022, 118408839, 118408935, 118422253, 118422279, 118425694.
- 3-Oxo-OPC6-CoA <=> OPC4-CoA. OPC4-CoA + Acetyl-CoA <=> CoA + 3-Oxo-OPC6-CoA (R07895, EC 2.3.1.16). Catalysed by acetyl-CoA acyltransferase 1: 118424439.
- OPC4-CoA <=> trans-2-Enoyl-OPC4-CoA. OPC4-CoA + FAD <=> trans-2-Enoyl-OPC4-CoA + FADH2 (R07896, EC 1.3.3.6). Catalysed by acyl-CoA oxidase: 118404016, 118404017, 118404019, 118405022, 118408839, 118408935, 118422253, 118422279, 118425694.
- 3-Oxo-OPC4-CoA <=> (+)-7-Isojasmonic acid CoA. (+)-7-Isojasmonic acid CoA + Acetyl-CoA <=> CoA + 3-Oxo-OPC4-CoA (R07899, EC 2.3.1.16). Catalysed by acetyl-CoA acyltransferase 1: 118424439.
- 4-Coumarate <=> p-Coumaroyl-CoA. ATP + 4-Coumarate + CoA <=> AMP + Diphosphate + p-Coumaroyl-CoA (R01616, EC 6.2.1.12). Catalysed by 4-coumarate--CoA ligase: 118414737, 118414744, 118421842, 118422502, 118422909, 118423020.
- Isopentenyl phosphate <=> Isopentenyl diphosphate. ATP + Isopentenyl phosphate <=> ADP + Isopentenyl diphosphate (R10093, EC 2.7.4.26). Catalysed by isopentenyl phosphate kinase: 118413305.
- 3-Methyl-2-oxobutanoic acid <=> L-Valine. L-Valine + 2-Oxoglutarate <=> 3-Methyl-2-oxobutanoic acid + L-Glutamate (R01214, EC 2.6.1.42). Catalysed by branched-chain amino acid aminotransferase: 118413145.
- (S)-3-Methyl-2-oxopentanoic acid <=> L-Isoleucine. L-Isoleucine + 2-Oxoglutarate <=> (S)-3-Methyl-2-oxopentanoic acid + L-Glutamate (R02199, EC 2.6.1.42). Catalysed by branched-chain amino acid aminotransferase: 118413145.
- Riboflavin <=> FMN. ATP + Riboflavin <=> ADP + FMN (R00549, EC 2.7.1.26). Catalysed by riboflavin kinase: 118412322.
- FMN <=> FAD. ATP + FMN <=> Diphosphate + FAD (R00161, EC 2.7.7.2). Catalysed by FAD synthetase: 118408680.
- 4-Hydroxybenzoate + all-trans-Polyprenyl diphosphate <=> 4-Hydroxy-3-polyprenylbenzoate. all-trans-Polyprenyl diphosphate + 4-Hydroxybenzoate <=> 4-Hydroxy-3-polyprenylbenzoate + Diphosphate (R05000, EC 2.5.1.39). Catalysed by 4-hydroxybenzoate polyprenyltransferase: 118420364.
- 2-Methoxy-6-all-trans-polyprenyl-1,4-benzoquinol <=> 5-Methoxy-2-methyl-3-(all-trans-polyprenyl)benzene-1,4-diol. S-Adenosyl-L-methionine + 2-Methoxy-6-all-trans-polyprenyl-1,4-benzoquinol <=> S-Adenosyl-L-homocysteine + 5-Methoxy-2-methyl-3-(all-trans-polyprenyl)benzene-1,4-diol (R09737, EC 2.1.1.201). Catalysed by 2-methoxy-6-polyprenyl-1,4-benzoquinol methylase: 118425774.
- 5-Methoxy-2-methyl-3-(all-trans-polyprenyl)benzene-1,4-diol <=> 3-Demethylubiquinol. 5-Methoxy-2-methyl-3-(all-trans-polyprenyl)benzene-1,4-diol + Reduced acceptor + Oxygen <=> 3-Demethylubiquinol + Acceptor + H2O (R12067, EC 1.14.99.60). Catalysed by 3-demethoxyubiquinol 3-hydroxylase: 118425775.
- D-Fructose 6-phosphate <=> D-Mannose 6-phosphate. D-Mannose 6-phosphate <=> D-Fructose 6-phosphate (R00772, EC 5.3.1.8). Catalysed by mannose-6-phosphate isomerase: 118403832, 118428177.
- D-Mannose 6-phosphate <=> D-Mannose 1-phosphate (R01818, EC 5.4.2.8). Catalysed by phosphomannomutase: 118429743.
- D-Mannose 1-phosphate <=> GDP-mannose. GTP + D-Mannose 1-phosphate <=> Diphosphate + GDP-mannose (R00885, EC 2.7.7.13). Catalysed by mannose-1-phosphate guanylyltransferase: 118409757, 118416013.
- L-Galactose <=> L-Galactono-1,4-lactone. L-Galactose + NAD+ <=> L-Galactono-1,4-lactone + NADH + H+ (R07675, EC 1.1.1.122). Catalysed by D-threo-aldose 1-dehydrogenase: 118408282.
- Glycine <=> 5-Aminolevulinate. Succinyl-CoA + Glycine <=> 5-Aminolevulinate + CoA + CO2 (R00830, EC 2.3.1.37). Catalysed by 5-aminolevulinate synthase: 118415343.
- L-Methionine <=> S-Adenosyl-L-methionine. Orthophosphate + Diphosphate + S-Adenosyl-L-methionine <=> ATP + L-Methionine + H2O (R00177, EC 2.5.1.6). Catalysed by S-adenosylmethionine synthetase: 118411198, 118420301, 118426670.
- meso-2,6-Diaminoheptanedioate <=> L-Lysine. meso-2,6-Diaminoheptanedioate <=> L-Lysine + CO2 (R00451, EC 4.1.1.20). Catalysed by diaminopimelate decarboxylase: 118417168.
- L-Tryptophan <=> Tryptamine. L-Tryptophan <=> Tryptamine + CO2 (R00685, EC 4.1.1.105, 4.1.1.28). Catalysed by aromatic-L-amino-acid/L-tryptophan decarboxylase: 118408309, 118412535, 118413499, 118413500, 118413733, 118413734, 118414917, 118420118, 118421733, 118423460.
- Amylose <=> Starch (R02110, EC 2.4.1.18). Catalysed by 1,4-alpha-glucan branching enzyme: 118412023.
- L-Aspartate <=> beta-Alanine. L-Aspartate <=> beta-Alanine + CO2 (R00489, EC 4.1.1.11, 4.1.1.15). Catalysed by glutamate decarboxylase: 118403707; sulfinoalanine decarboxylase / aspartate 1-decarboxylase: 118428087, 118432702.
- dTDP-glucose <=> dTDP-4-oxo-6-deoxy-D-glucose. dTDP-glucose <=> dTDP-4-oxo-6-deoxy-D-glucose + H2O (R06513, EC 4.2.1.46). Catalysed by dTDP-glucose 4,6-dehydratase: 118428223.
- Phenylpyruvate <=> L-Phenylalanine. L-Phenylalanine + 2-Oxoglutarate <=> Phenylpyruvate + L-Glutamate (R00694, EC 2.6.1.1, 2.6.1.5). Catalysed by tyrosine aminotransferase: 118417578; aspartate aminotransferase, cytoplasmic: 118413807; aspartate aminotransferase, mitochondrial: 118417648.
- O-Acetyl-L-serine + Hydrogen sulfide <=> L-Cysteine. O-Acetyl-L-serine + Hydrogen sulfide <=> L-Cysteine + Acetate (R00897, EC 2.5.1.47). Catalysed by cysteine synthase: 118420416.
- 24-Methylenecholesterol <=> 24-epi-Campesterol. 24-Methylenecholesterol + NADPH + H+ <=> 24-epi-Campesterol + NADP+ (R11096, EC 1.3.1.-). Catalysed by Delta24-sterol reductase: 118403800, 118431751.
- trans,trans-Farnesyl diphosphate <=> ditrans,polycis-Polyprenyl diphosphate. trans,trans-Farnesyl diphosphate + n Isopentenyl diphosphate <=> ditrans,polycis-Polyprenyl diphosphate + n Diphosphate (R05556, EC 2.5.1.87). Catalysed by ditrans,polycis-polyprenyl diphosphate synthase: 118415667; dehydrodolichyl diphosphate syntase complex subunit NUS1: 118423145.
- trans,trans-Farnesyl diphosphate <=> all-trans-Decaprenyl diphosphate. trans,trans-Farnesyl diphosphate + 7 Isopentenyl diphosphate <=> all-trans-Decaprenyl diphosphate + 7 Diphosphate (R09249, EC 2.5.1.91). Catalysed by decaprenyl-diphosphate synthase subunit 1: 118403358; decaprenyl-diphosphate synthase subunit 2: 118423211.
- trans,trans-Farnesyl diphosphate <=> S-Farnesyl protein. trans,trans-Farnesyl diphosphate + Protein-cysteine <=> S-Farnesyl protein + Diphosphate (R09844, EC 2.5.1.58). Catalysed by protein farnesyltransferase subunit beta: 118421077; protein farnesyltransferase/geranylgeranyltransferase type-1 subunit alpha: 118412954.
- S-Farnesyl protein <=> Protein C-terminal S-farnesyl-L-cysteine. S-Farnesyl protein + H2O <=> Protein C-terminal S-farnesyl-L-cysteine + Peptide (R09845, EC 3.4.24.84). Catalysed by STE24 endopeptidase: 118407968; intramembrane prenyl-peptidase: 118417527.
- Protein C-terminal S-farnesyl-L-cysteine <=> Protein C-terminal S-farnesyl-L-cysteine methyl ester. S-Adenosyl-L-methionine + Protein C-terminal S-farnesyl-L-cysteine <=> S-Adenosyl-L-homocysteine + Protein C-terminal S-farnesyl-L-cysteine methyl ester (R04496, EC 2.1.1.100). Catalysed by protein-S-isoprenylcysteine O-methyltransferase: 118431059.
- Lanosterol <=> 4,4-Dimethyl-5alpha-cholesta-8,14,24-trien-3beta-ol. Lanosterol + 6 Reduced ferredoxin + 6 H+ + 3 Oxygen <=> 4,4-Dimethyl-5alpha-cholesta-8,14,24-trien-3beta-ol + Formate + 6 Oxidized ferredoxin + 4 H2O (R12323, EC 1.14.15.36). Catalysed by sterol 14alpha-demethylase: 118424043.
- Zymosterol <=> 5alpha-Cholest-8-en-3beta-ol. Zymosterol + NADPH + H+ <=> 5alpha-Cholest-8-en-3beta-ol + NADP+ (R07498, EC 1.3.1.72). Catalysed by Delta24-sterol reductase: 118403800, 118431751.
- Acyl-carrier protein + Malonyl-CoA <=> Malonyl-[acyl-carrier protein]. Malonyl-CoA + Acyl-carrier protein <=> CoA + Malonyl-[acyl-carrier protein] (R01626, EC 2.3.1.39). Catalysed by [acyl-carrier-protein] S-malonyltransferase: 118417091.
- Acetyl-CoA + Oxaloacetate <=> Citrate. ATP + Citrate + CoA <=> ADP + Orthophosphate + Acetyl-CoA + Oxaloacetate (R00352, EC 2.3.3.8). Catalysed by ATP citrate (pro-S)-lyase: 118424959.
- Acetyl-CoA <=> Malonyl-CoA. ATP + Acetyl-CoA + HCO3- <=> ADP + Orthophosphate + Malonyl-CoA (R00742, EC 6.4.1.2). Catalysed by acetyl-CoA carboxylase / biotin carboxylase 1: 118407454.
- Acetaldehyde <=> Acetate. Acetaldehyde + NAD+ + H2O <=> Acetate + NADH + H+ (R00710, EC 1.2.1.3). Catalysed by aldehyde dehydrogenase (NAD+): 118406638, 118425787, 118426095; aldehyde dehydrogenase family 9 member A1: 118422089; aldehyde dehydrogenase family 7 member A1: 118409632.
- Acetate <=> Acetyl-CoA. ATP + Acetate + CoA <=> AMP + Diphosphate + Acetyl-CoA (R00235, EC 6.2.1.1). Catalysed by acetyl-CoA synthetase: 118409447, 118421444, 118431945.
- Propanoyl-CoA + Acetyl-CoA <=> 2-Methylacetoacetyl-CoA. Propanoyl-CoA + Acetyl-CoA <=> CoA + 2-Methylacetoacetyl-CoA (R00927, EC 2.3.1.16). Catalysed by acetyl-CoA acyltransferase 2: 118411941; acetyl-CoA acyltransferase: 118404849; acetyl-CoA acyltransferase 1: 118424439.
- cis-beta-D-Glucosyl-2-hydroxycinnamate <=> cis-2-Hydroxycinnamate. cis-beta-D-Glucosyl-2-hydroxycinnamate + H2O <=> cis-2-Hydroxycinnamate + D-Glucose (R04998, EC 3.2.1.21). Catalysed by beta-glucosidase: 118413256, 118414111, 118425251, 118428557; beta-glucosidase: 118407165.
- trans-Cinnamate <=> Cinnamoyl-CoA. ATP + trans-Cinnamate + CoA <=> AMP + Diphosphate + Cinnamoyl-CoA (R02255, EC 6.2.1.12). Catalysed by 4-coumarate--CoA ligase: 118414737, 118414744, 118421842, 118422502, 118422909, 118423020.
- Very-long-chain acyl-CoA + Malonyl-CoA <=> Very-long-chain 3-oxoacyl-CoA. Very-long-chain acyl-CoA + Malonyl-CoA <=> Very-long-chain 3-oxoacyl-CoA + CO2 + CoA (R10825, EC 2.3.1.199). Catalysed by elongation of very long chain fatty acids protein 6: 118406088, 118411420, 118418599, 118420714, 118422001, 118431853; elongation of very long chain fatty acids protein 5: 118410228; elongation of very long chain fatty acids protein 4: 118413959, 118413960, 118431686.
- Malonyl-CoA <=> Dodecanoyl-[acyl-carrier protein]. Malonyl-CoA + Acetyl-CoA <=> Dodecanoyl-[acyl-carrier protein] (R11671). Catalysed by [acyl-carrier-protein] S-malonyltransferase: 118417091.
- 4-Hydroxybenzoate + all-trans-Nonaprenyl diphosphate <=> 3-Nonaprenyl-4-hydroxybenzoate. all-trans-Nonaprenyl diphosphate + 4-Hydroxybenzoate <=> Diphosphate + 3-Nonaprenyl-4-hydroxybenzoate (R07273, EC 2.5.1.39). Catalysed by 4-hydroxybenzoate polyprenyltransferase: 118420364.
- (9Z,12Z,15Z)-Octadecatrienoic acid <=> Stearidonic acid. (9Z,12Z,15Z)-Octadecatrienoic acid + Reduced acceptor + Oxygen <=> Stearidonic acid + Acceptor + 2 H2O (R07861, EC 1.14.19.-). Catalysed by acyl-CoA 6-desaturase (Delta-6 desaturase): 118428221.
- L-Aspartate <=> Oxaloacetate. L-Aspartate + 2-Oxoglutarate <=> Oxaloacetate + L-Glutamate (R00355, EC 2.6.1.1). Catalysed by aspartate aminotransferase, cytoplasmic: 118413807; aspartate aminotransferase, mitochondrial: 118417648.
- Pyruvate <=> Phosphoenolpyruvate. ATP + Pyruvate <=> ADP + Phosphoenolpyruvate (R00200, EC 2.7.1.40). Catalysed by pyruvate kinase: 118408074.

The pathway described above: Biosynthesis of secondary metabolites - Branchiostoma floridae (Florida lancelet)
KEGG pathway bfo01110
Class: Pathway map
